AGORA2 Acinetobacter baumannii NIPH 1669: Tetrahydrobiopterin metabolism
Organism: Acinetobacter baumannii NIPH 1669
3 reactions and 3 genes.

- 6,7-dihydrobiopterin + proton + Nicotinamide adenine dinucleotide - reduced => Nicotinamide adenine dinucleotide + 5,6,7,8-tetrahydrobiopterin in the cytosol. 6, 7-Dihydropteridine Reductase (EC 1.5.1.34), encoded by F983_RS10925 or F983_RS08335.
- GTP + Water => 7,8-dihydroneopterin 3-triphosphate(4-) + Formate + proton in the cytosol. GTP Cyclohydrolase I (EC 3.5.4.16), encoded by 1217643.3.1112_1.peg.
- 6,7-dihydrobiopterin + proton + Nicotinamide adenine dinucleotide phosphate - reduced => Nicotinamide adenine dinucleotide phosphate + 5,6,7,8-tetrahydrobiopterin in the cytosol. NADPH:6, 7-Dihydropteridine Oxidoreductase Ec:1.5.1.34, encoded by F983_RS08335 or F983_RS10925.

Genes: F983_RS10925, F983_RS08335, 1217643.3.1112_1.peg